Carnobacterium_maltaromaticum_S47_bc42_testmultiplegenomes (TheMEMOLab/SalmonMicrobialGenomeAtlas_SMGA): Nicotinate and nicotinamide metabolism
Organism: Carnobacterium maltaromaticum
12 reactions and 20 genes.
The model file names no subsystems; reactions are grouped by the subsystem or pathway that their identifiers have in BiGG, VMH, KEGG or MetaCyc, so a group may be only a fragment of its pathway.

reaction | equation | compartment | EC | gene rule | PMID
ATP NAD plus 2 phosphotransferase | ATP + Nicotinamide adenine dinucleotide <-> ADP + H+ + Nicotinamide adenine dinucleotide phosphate | cytosol | 2.7.1.23 | Carnobacterium_maltaromaticum_S47_bc42__testmultiplegenomes.RAST.CDS.2721 | -
ATP nicotinamide nucleotide adenylyltransferase | ATP + NMN -> Diphosphate + Nicotinamide adenine dinucleotide | cytosol | 2.7.7.1, 2.7.7.18 | Carnobacterium_maltaromaticum_S47_bc42__testmultiplegenomes.RAST.CDS.1382 | -
Nicotinamide D ribonucleotide amidohydrolase | H2O + NMN <-> Ammonium + Nicotinate D-ribonucleotide | cytosol | 3.5.1.42 | Carnobacterium_maltaromaticum_S47_bc42__testmultiplegenomes.RAST.CDS.2437 or Carnobacterium_maltaromaticum_S47_bc42__testmultiplegenomes.RAST.CDS.2435 or Carnobacterium_maltaromaticum_S47_bc42__testmultiplegenomes.RAST.CDS.2436 or Carnobacterium_maltaromaticum_S47_bc42__testmultiplegenomes.RAST.CDS.2434 | -
Nicotinate D ribonucleotide diphosphate phosphoribosyltransferase | Diphosphate + Nicotinate D-ribonucleotide <-> 5-Phospho-alpha-D-ribose 1-diphosphate + Nicotinate | cytosol | 2.4.2.11 | Carnobacterium_maltaromaticum_S47_bc42__testmultiplegenomes.RAST.CDS.3099 or Carnobacterium_maltaromaticum_S47_bc42__testmultiplegenomes.RAST.CDS.3100 | -
Nicotinate D ribonucleoside orthophosphate ribosyltransferase | Phosphate + Nicotinate D-ribonucleoside <-> H+ + Alpha-D-Ribose 1-phosphate + Nicotinate | cytosol | 2.4.2.1 | Carnobacterium_maltaromaticum_S47_bc42__testmultiplegenomes.RAST.CDS.1855 or Carnobacterium_maltaromaticum_S47_bc42__testmultiplegenomes.RAST.CDS.3185 or Carnobacterium_maltaromaticum_S47_bc42__testmultiplegenomes.RAST.CDS.3186 or Carnobacterium_maltaromaticum_S47_bc42__testmultiplegenomes.RAST.CDS.1856 or Carnobacterium_maltaromaticum_S47_bc42__testmultiplegenomes.RAST.CDS.1772 | -
nicotinic acid mononucleotide pyrophosphorylase | ATP + H2O + 5-Phospho-alpha-D-ribose 1-diphosphate + Nicotinate -> ADP + Phosphate + H+ + Diphosphate + Nicotinate D-ribonucleotide | cytosol | 2.4.2.11, 6.3.4.21 | Carnobacterium_maltaromaticum_S47_bc42__testmultiplegenomes.RAST.CDS.3099 or Carnobacterium_maltaromaticum_S47_bc42__testmultiplegenomes.RAST.CDS.3100 | -
ATP nicotinamide nucleotide adenylyltransferase | ATP + Nicotinate D-ribonucleotide <-> Diphosphate + Deamino-NAD+ | cytosol | 2.7.7.1, 2.7.7.18 | Carnobacterium_maltaromaticum_S47_bc42__testmultiplegenomes.RAST.CDS.1382 | -
deamido NAD plus ammonia ligase AMP forming | ATP + Ammonium + Deamino-NAD+ -> 2 H+ + Diphosphate + AMP + Nicotinamide adenine dinucleotide | cytosol | 6.3.1.5, 6.3.5.1 | Carnobacterium_maltaromaticum_S47_bc42__testmultiplegenomes.RAST.CDS.3098 | -
Nicotinate D ribonucleotide phosphohydrolase | H2O + Nicotinate D-ribonucleotide -> Phosphate + Nicotinate D-ribonucleoside | cytosol | 3.1.3.5 | Carnobacterium_maltaromaticum_S47_bc42__testmultiplegenomes.RAST.CDS.4115 or Carnobacterium_maltaromaticum_S47_bc42__testmultiplegenomes.RAST.CDS.211 or Carnobacterium_maltaromaticum_S47_bc42__testmultiplegenomes.RAST.CDS.4116 or Carnobacterium_maltaromaticum_S47_bc42__testmultiplegenomes.RAST.CDS.212 | -
N Ribosylnicotinamide orthophosphate ribosyltransferase | Phosphate + N Ribosylnicotinamide <-> H+ + Alpha-D-Ribose 1-phosphate + Nicotinamide | cytosol | 2.4.2.1 | (Carnobacterium_maltaromaticum_S47_bc42__testmultiplegenomes.RAST.CDS.1855 or Carnobacterium_maltaromaticum_S47_bc42__testmultiplegenomes.RAST.CDS.1772 or Carnobacterium_maltaromaticum_S47_bc42__testmultiplegenomes.RAST.CDS.3186 or Carnobacterium_maltaromaticum_S47_bc42__testmultiplegenomes.RAST.CDS.3185 or Carnobacterium_maltaromaticum_S47_bc42__testmultiplegenomes.RAST.CDS.1856) or (Carnobacterium_maltaromaticum_S47_bc42__testmultiplegenomes.RAST.CDS.1772 or Carnobacterium_maltaromaticum_S47_bc42__testmultiplegenomes.RAST.CDS.3186 or Carnobacterium_maltaromaticum_S47_bc42__testmultiplegenomes.RAST.CDS.3185) | -
Nicotinamide amidohydrolase | H2O + Nicotinamide -> Ammonium + Nicotinate | cytosol | 3.5.1.19, 3.5.1.4 | Carnobacterium_maltaromaticum_S47_bc42__testmultiplegenomes.RAST.CDS.1430 or Carnobacterium_maltaromaticum_S47_bc42__testmultiplegenomes.RAST.CDS.1429 | -
Nicotinamide ribonucleotide phosphohydrolase | H2O + NMN -> Phosphate + N Ribosylnicotinamide | cytosol | 3.1.3.5 | Carnobacterium_maltaromaticum_S47_bc42__testmultiplegenomes.RAST.CDS.211 or Carnobacterium_maltaromaticum_S47_bc42__testmultiplegenomes.RAST.CDS.4116 or Carnobacterium_maltaromaticum_S47_bc42__testmultiplegenomes.RAST.CDS.212 or Carnobacterium_maltaromaticum_S47_bc42__testmultiplegenomes.RAST.CDS.4115 | -

Genes: Carnobacterium_maltaromaticum_S47_bc42__testmultiplegenomes.RAST.CDS.2721, Carnobacterium_maltaromaticum_S47_bc42__testmultiplegenomes.RAST.CDS.1382, Carnobacterium_maltaromaticum_S47_bc42__testmultiplegenomes.RAST.CDS.3098, Carnobacterium_maltaromaticum_S47_bc42__testmultiplegenomes.RAST.CDS.1430, Carnobacterium_maltaromaticum_S47_bc42__testmultiplegenomes.RAST.CDS.1429, Carnobacterium_maltaromaticum_S47_bc42__testmultiplegenomes.RAST.CDS.3099, Carnobacterium_maltaromaticum_S47_bc42__testmultiplegenomes.RAST.CDS.3100, Carnobacterium_maltaromaticum_S47_bc42__testmultiplegenomes.RAST.CDS.1855, Carnobacterium_maltaromaticum_S47_bc42__testmultiplegenomes.RAST.CDS.1772, Carnobacterium_maltaromaticum_S47_bc42__testmultiplegenomes.RAST.CDS.3186, Carnobacterium_maltaromaticum_S47_bc42__testmultiplegenomes.RAST.CDS.3185, Carnobacterium_maltaromaticum_S47_bc42__testmultiplegenomes.RAST.CDS.1856, Carnobacterium_maltaromaticum_S47_bc42__testmultiplegenomes.RAST.CDS.2437, Carnobacterium_maltaromaticum_S47_bc42__testmultiplegenomes.RAST.CDS.2435, Carnobacterium_maltaromaticum_S47_bc42__testmultiplegenomes.RAST.CDS.2436, Carnobacterium_maltaromaticum_S47_bc42__testmultiplegenomes.RAST.CDS.2434, Carnobacterium_maltaromaticum_S47_bc42__testmultiplegenomes.RAST.CDS.211, Carnobacterium_maltaromaticum_S47_bc42__testmultiplegenomes.RAST.CDS.4116, Carnobacterium_maltaromaticum_S47_bc42__testmultiplegenomes.RAST.CDS.212, Carnobacterium_maltaromaticum_S47_bc42__testmultiplegenomes.RAST.CDS.4115